Amino sugar and nucleotide sugar metabolism - Agathobacter rectalis DSM 17629
KEGG pathway ert00520
Organism: Agathobacter rectalis DSM 17629 (Prokaryotes > Bacteria > Clostridia > Agathobacter)
Genes are placed on KEGG's reference pathway by orthology. The organism may not use every step.
Class: Metabolism > Glycan biosynthesis and metabolism

## UDP-MurNAc biosynthesis, Fru-6P => UDP-MurNAc (module M00995, complete in this genome)
1. D-Fructose 6-phosphate => D-Glucosamine 6-phosphate. L-Glutamine + D-Fructose 6-phosphate <=> L-Glutamate + D-Glucosamine 6-phosphate (R00768, EC 2.6.1.16). Catalysed by glutamine---fructose-6-phosphate transaminase (isomerizing): EUR_03570.
2. D-Glucosamine 6-phosphate <=> alpha-D-Glucosamine 1-phosphate. alpha-D-Glucosamine 1-phosphate <=> D-Glucosamine 6-phosphate (R02060, EC 5.4.2.10). Catalysed by phosphoglucosamine mutase: EUR_25030.
3. alpha-D-Glucosamine 1-phosphate => N-Acetyl-alpha-D-glucosamine 1-phosphate. Acetyl-CoA + alpha-D-Glucosamine 1-phosphate <=> CoA + N-Acetyl-alpha-D-glucosamine 1-phosphate (R05332, EC 2.3.1.157). Catalysed by bifunctional UDP-N-acetylglucosamine pyrophosphorylase / glucosamine-1-phosphate N-acetyltransferase: EUR_17270.
4. N-Acetyl-alpha-D-glucosamine 1-phosphate => UDP-N-acetyl-alpha-D-glucosamine. UTP + N-Acetyl-alpha-D-glucosamine 1-phosphate <=> Diphosphate + UDP-N-acetyl-alpha-D-glucosamine (R00416, EC 2.7.7.23). Catalysed by UDP-N-acetylglucosamine/UDP-N-acetylgalactosamine diphosphorylase: EUR_25420; bifunctional UDP-N-acetylglucosamine pyrophosphorylase / glucosamine-1-phosphate N-acetyltransferase: EUR_17270.
5. UDP-N-acetyl-alpha-D-glucosamine => UDP-N-acetyl-3-(1-carboxyvinyl)-D-glucosamine. Phosphoenolpyruvate + UDP-N-acetyl-alpha-D-glucosamine <=> UDP-N-acetyl-3-(1-carboxyvinyl)-D-glucosamine + Orthophosphate (R00660, EC 2.5.1.7). Catalysed by UDP-N-acetylglucosamine 1-carboxyvinyltransferase: EUR_01120.
6. UDP-N-acetyl-3-(1-carboxyvinyl)-D-glucosamine => UDP-N-acetylmuramate. UDP-N-acetylmuramate + NAD+ <=> UDP-N-acetyl-3-(1-carboxyvinyl)-D-glucosamine + NADH + H+ (R03191, EC 1.3.1.98). Catalysed by UDP-N-acetylmuramate dehydrogenase: EUR_03170. Alternatively: UDP-N-acetylmuramate + NADP+ <=> UDP-N-acetyl-3-(1-carboxyvinyl)-D-glucosamine + NADPH + H+ (R03192, EC 1.3.1.98). Catalysed by UDP-N-acetylmuramate dehydrogenase: EUR_03170.

## UDP-Gal biosynthesis, Gal => UDP-Gal (module M00554, complete in this genome)
1. alpha-D-Galactose => alpha-D-Galactose 1-phosphate. ATP + alpha-D-Galactose <=> ADP + alpha-D-Galactose 1-phosphate (R01092, EC 2.7.1.6). Catalysed by galactokinase: EUR_23350.
2. alpha-D-Galactose 1-phosphate <=> UDP-alpha-D-galactose. UDP-glucose + alpha-D-Galactose 1-phosphate <=> D-Glucose 1-phosphate + UDP-alpha-D-galactose (R00955, EC 2.7.7.12). Catalysed by UDPglucose--hexose-1-phosphate uridylyltransferase: EUR_23360.

## UDP-Galf biosynthesis, UDP-Glc => UDP-Galf (module M01004, complete in this genome)
1. UDP-glucose <=> UDP-alpha-D-galactose (R00291, EC 5.1.3.2). Catalysed by UDP-glucose 4-epimerase: EUR_15920.
2. UDP-alpha-D-galactose <=> UDP-alpha-D-galactofuranose (R00505, EC 5.4.99.9). Catalysed by UDP-galactopyranose mutase: EUR_25100.

## UDP-Glc biosynthesis, Glc => UDP-Glc (module M00549, partly present)
1. alpha-D-Glucose => alpha-D-Glucose 6-phosphate. ATP + alpha-D-Glucose <=> ADP + alpha-D-Glucose 6-phosphate (R01786, EC 2.7.1.2). Catalysed by glucokinase: EUR_08420.
2. alpha-D-Glucose 6-phosphate <=> D-Glucose 1-phosphate. D-Glucose 1-phosphate <=> alpha-D-Glucose 6-phosphate (R00959, EC 5.4.2.2). Catalysed by phosphoglucomutase: EUR_25390.
3. D-Glucose 1-phosphate <=> UDP-glucose. Reaction R00289. No gene is listed for this step.

## Further reactions
N-Acetyl-alpha-D-galactosamine 1-phosphate <=> UDP-N-acetyl-D-galactosamine. UTP + N-Acetyl-alpha-D-galactosamine 1-phosphate <=> Diphosphate + UDP-N-acetyl-D-galactosamine (R10183, EC 2.7.7.83). Catalysed by UDP-N-acetylglucosamine/UDP-N-acetylgalactosamine diphosphorylase: EUR_25420.
D-Glucosamine 6-phosphate => D-Fructose 6-phosphate. D-Glucosamine 6-phosphate + H2O <=> D-Fructose 6-phosphate + Ammonia (R00765, EC 3.5.99.6). Catalysed by glucosamine-6-phosphate deaminase: EUR_08670.
N-Acetyl-D-glucosamine 6-phosphate => D-Glucosamine 6-phosphate. N-Acetyl-D-glucosamine 6-phosphate + H2O <=> D-Glucosamine 6-phosphate + Acetate (R02059, EC 3.5.1.25). Catalysed by N-acetylglucosamine-6-phosphate deacetylase: EUR_08680.
N-Acetyl-D-glucosamine => N-Acetyl-D-glucosamine 6-phosphate. Protein N(pi)-phospho-L-histidine + N-Acetyl-D-glucosamine <=> Protein histidine + N-Acetyl-D-glucosamine 6-phosphate (R05199, EC 2.7.1.193). Catalysed by N-acetylglucosamine PTS system EIICBA or EIICB component: EUR_08700.
Chitobiose => N-Acetyl-D-glucosamine. Chitobiose + H2O <=> 2 N-Acetyl-D-glucosamine (R00022, EC 3.2.1.52). Catalysed by beta-N-acetylhexosaminidase: EUR_25010.
Chitobiose => N-Acetyl-D-glucosamine + N-Acetyl-alpha-D-glucosamine 1-phosphate. Chitobiose + Orthophosphate <=> N-Acetyl-D-glucosamine + N-Acetyl-alpha-D-glucosamine 1-phosphate (R09942, EC 2.4.1.280). Catalysed by N,N'-diacetylchitobiose phosphorylase: EUR_24610.
alpha-D-Glucose 6-phosphate <=> beta-D-Fructose 6-phosphate (R02740, EC 5.3.1.9). Catalysed by glucose-6-phosphate isomerase: EUR_31320.
alpha-D-Glucose 6-phosphate <=> D-Fructose 6-phosphate (R13199, EC 5.3.1.9). Catalysed by glucose-6-phosphate isomerase: EUR_31320.
D-Glucose 1-phosphate <=> ADP-glucose. ATP + D-Glucose 1-phosphate <=> Diphosphate + ADP-glucose (R00948, EC 2.7.7.27). Catalysed by glucose-1-phosphate adenylyltransferase: EUR_01030, EUR_01040, EUR_17860, EUR_17870.
1,4-beta-D-Xylan => D-Xylose. D-Xylose + 1,4-beta-D-Xylan <=> 1,4-beta-D-Xylan + H2O (R01433, EC 3.2.1.37). Catalysed by xylan 1,4-beta-xylosidase: EUR_20740.
UDP-L-arabinose <=> UDP-L-arabinofuranose (R09009, EC 5.4.99.9). Catalysed by UDP-galactopyranose mutase: EUR_25100.
Arabinan => L-Arabinose. Arabinan + H2O <=> Arabinan + L-Arabinose (R01762, EC 3.2.1.55). Catalysed by alpha-L-arabinofuranosidase: EUR_26750.
D-Fructose => D-Fructose 6-phosphate. ATP + D-Fructose <=> ADP + D-Fructose 6-phosphate (R00760, EC 2.7.1.4). Catalysed by fructokinase: EUR_10400, EUR_31600.
D-Glucose => alpha-D-Glucose 6-phosphate. Protein N(pi)-phospho-L-histidine + D-Glucose <=> Protein histidine + alpha-D-Glucose 6-phosphate (R02738, EC 2.7.1.199). Catalysed by glucose PTS system EIICBA or EIICB component: EUR_10290.

## Modules complete in this genome
UDP-Gal biosynthesis, Gal => UDP-Gal (M00554)
UDP-GlcNAc biosynthesis, prokaryotes, Fru-6P => UDP-GlcNAc (M00909)
UDP-MurNAc biosynthesis, Fru-6P => UDP-MurNAc (M00995)
UDP-Galf biosynthesis, UDP-Glc => UDP-Galf (M01004)
